One subsystem of PSTv1 (gregmedlock/psy_recon), a genome-scale metabolic model of an organism or community that the file does not name: 13 reactions and 15 genes.
The model file names no subsystems; reactions are grouped by the subsystem or pathway that their identifiers have in BiGG, VMH, KEGG or MetaCyc, so a group may be only a fragment of its pathway.

1. L-Aspartic acid:oxygen oxidoreductase (deaminating), EC 1.4.3.16, 1.4.3.2
   H2O + O2 + L-Aspartate -> H2O2 + NH3 + Oxaloacetate  (cytosol)
   Genes: PSPTO_4225

2. L-Aspartate:2-oxoglutarate aminotransferase, EC 2.6.1.1
   L-Aspartate + 2-Oxoglutarate <-> L-Glutamate + Oxaloacetate  (cytosol)
   Genes: PSPTO_2925

3. L-Glutamate:NAD+ oxidoreductase (deaminating), EC 1.4.1.2, 1.4.1.3, 1.4.1.4
   H2O + NAD + L-Glutamate <-> 2-Oxoglutarate + NADH + NH3 + H+  (cytosol)
   Genes: PSPTO_3757

4. 4-Aminobutanoate:2-oxoglutarate aminotransferase, EC 2.6.1.19
   GABA + 2-Oxoglutarate <-> 4-Oxobutanoate + L-Glutamate  (cytosol)
   Genes: PSPTO_0259 or PSPTO_0301

5. L-Glutamate:ammonia ligase (ADP-forming), EC 6.3.1.2
   ATP + NH3 + L-Glutamate -> L-Glutamine + ADP + Phosphate + H+  (cytosol)
   Genes: PSPTO_0359

6. L-Glutamine amidohydrolase, EC 3.5.1.2, 3.5.1.38, 6.3.5.4
   H2O + L-Glutamine -> NH3 + L-Glutamate  (cytosol)
   Genes: PSPTO_2488

7. (S)-1-pyrroline-5-carboxylate:NAD+ oxidoreductase, EC 1.5.1.12
   1-Pyrroline-5-carboxylate + 2 H2O + NAD <-> NADH + L-Glutamate + H+  (cytosol)
   Genes: PSPTO_5017

8. L-glutamine:D-fructose-6-phosphate isomerase (deaminating), EC 2.6.1.16
   D-fructose-6-phosphate + L-Glutamine <-> D-Glucosamine phosphate + L-Glutamate  (cytosol)
   Genes: PSPTO_5595

9. L-aspartate:L-glutamine amido-ligase (AMP-forming), EC 6.3.5.4
   H2O + ATP + L-Aspartate + L-Glutamine -> PPi + L-Asparagine + AMP + L-Glutamate + 2 H+  (cytosol)
   Genes: PSPTO_1633

10. Acetyl-CoA:L-aspartate N-acetyltransferase, EC 2.3.1.17
   Acetyl-CoA + L-Aspartate <-> N-Acetyl-L-aspartate + CoA + H+  (cytosol)
   Genes: PSPTO_0592 and PSPTO_0568

11. L-Aspartate ammonia-lyase, EC 3.5.1.38, 4.3.1.1
   L-Aspartate <-> Fumarate + NH3  (cytosol)
   Genes: PSPTO_5499

12. 2-(Nomega-L-arginino)succinate arginine-lyase (fumarate-forming), EC 4.3.2.1
   L-Argininosuccinate <-> L-Arginine + Fumarate  (cytosol)
   Genes: PSPTO_0125

13. L-Citrulline:L-aspartate ligase (AMP-forming), EC 6.3.4.5
   ATP + L-Aspartate + Citrulline <-> PPi + AMP + 2 H+ + L-Argininosuccinate  (cytosol)
   Genes: PSPTO_4155

Subsystem: Alanine, aspartate and glutamate metabolism